De Novo Triacylglycerol Biosynthesis TG(20:3(5Z,8Z,11Z)/16:0/20:2(11Z,14Z)) (SMP0034862, PW035764)

Organism: Homo sapiens
Category: Metabolite Pathway / Metabolic

Description
A triglyceride (TG, triacylglycerol, TAG, or triacylglyceride) is an ester derived from glycerol and three fatty acids. Triglycerides are the main constituents of body fat in humans and other animals, as well as vegetable fat. They are also present in the blood to enable the bidirectional transference of adipose fat and blood glucose from the liver, and are a major component of human skin oils. (Wikipedia) De novo biosynthesis of triglycerides is also known as the phosphatidic acid pathway, and it is mainly associated with the liver and adipose tissue. All membrane-localized enzymes are coloured dark green in the image. First, dihydroxyacetone phosphate (or glycerone phosphate) from glycolysis is used by the cytosolic enzyme glycerol-3-phosphate dehydrogenase [NAD(+)] to synthesize sn-glycerol 3-phosphate. Second, the mitochondrial outer membrane enzyme glycerol-3-phosphate acyltransferase esterifies an acyl-group to the sn-1 position of sn-glycerol 3-phosphate to form 1-acyl-sn-glycerol 3-phosphate (lysophosphatidic acid or LPA). The next three steps are localized to the endoplasmic reticulum membrane. The enzyme 1-acyl-sn-glycerol-3-phosphate acyltransferase converts LPA into phosphatidic acid (1,2-diacyl-sn-glycerol 3-phosphate) by esterifying an acyl-group to the sn-2 position of the glycerol backbone. Next, magnesium-dependent phosphatidate phosphatase catalyzes the conversion of phosphatidic acid into diacylglycerol. Last, the enzyme diacylglycerol O-acyltransferase synthesizes triacylglycerol from diacylglycerol and a fatty acyl-CoA.

Proteins
Glycerol-3-phosphate acyltransferase 1, mitochondrial (GPAM, Q9HCL2); Glycerol-3-phosphate dehydrogenase [NAD(+)], cytoplasmic (GPD1, P21695); 1-acyl-sn-glycerol-3-phosphate acyltransferase alpha (AGPAT1, Q99943); Diacylglycerol O-acyltransferase 1 (DGAT1, O75907); Phosphatidate phosphatase LPIN1 (LPIN1, Q14693)

Metabolites
Coenzyme A; DG(20:3(5Z,8Z,11Z)/16:0/0:0); Dihydroxyacetone phosphate; Eicosadienoyl-CoA; Glycerol 3-phosphate; Hydrogen Ion; LPA(20:3(5Z,8Z,11Z)/0:0); Meadoyl-CoA; NAD; NADH; PA(20:3(5Z,8Z,11Z)/16:0); Palmityl-CoA; Phosphate; TG(20:3(5Z,8Z,11Z)/16:0/20:2(11Z,14Z)); Water

Reactions
1. NADH + Dihydroxyacetone phosphate + Hydrogen Ion => NAD + Glycerol 3-phosphate; catalysed by Glycerol-3-phosphate dehydrogenase [NAD(+)], cytoplasmic (GPD1)
2. Meadoyl-CoA + Glycerol 3-phosphate => Coenzyme A + LPA(20:3(5Z,8Z,11Z)/0:0); catalysed by Glycerol-3-phosphate acyltransferase 1, mitochondrial (GPAM)
3. Palmityl-CoA + LPA(20:3(5Z,8Z,11Z)/0:0) => Coenzyme A + PA(20:3(5Z,8Z,11Z)/16:0); catalysed by 1-acyl-sn-glycerol-3-phosphate acyltransferase alpha (AGPAT1)
4. Water + PA(20:3(5Z,8Z,11Z)/16:0) => DG(20:3(5Z,8Z,11Z)/16:0/0:0) + Phosphate; catalysed by Phosphatidate phosphatase LPIN1 (LPIN1)
5. DG(20:3(5Z,8Z,11Z)/16:0/0:0) + Eicosadienoyl-CoA => Coenzyme A + TG(20:3(5Z,8Z,11Z)/16:0/20:2(11Z,14Z)); catalysed by Diacylglycerol O-acyltransferase 1 (DGAT1)

Linked pathways
Glycolysis via Dihydroxyacetone phosphate

References
PMID 18238778, PMID 21873652, PMID 16214399, PMID 8944226, PMID 24549054, PMID 7772607, PMID 14702039, PMID 17974005